Transport [c, er] in Saccharomyces cerevisiae S288C
Subsystem of The Consensus Genome-Scale Metabolic Model of Yeast (hongzhonglu/digital_cell_course), a genome-scale metabolic model of Saccharomyces cerevisiae S288C. It holds 28 reactions and 4 genes.

reaction | equation | compartment | EC | gene rule | PMID
r_1562: 1D-myo-inositol 1-phosphate transport | 1D-myo-inositol 1-phosphate [endoplasmic reticulum] ⇌ 1D-myo-inositol 1-phosphate [cytoplasm] | several | - | - | -
r_1645: ADP transport | ADP [cytoplasm] ⇌ ADP [endoplasmic reticulum] | several | - | - | -
r_1661: ATP transport | ATP [cytoplasm] ⇌ ATP [endoplasmic reticulum] | several | - | - | -
r_1691: CO2 transport | CO2 [cytoplasm] ⇌ CO2 [endoplasmic reticulum] | several | - | - | -
r_1698: coenzyme A transport | CoA [cytoplasm] ⇌ CoA [endoplasmic reticulum] | several | - | - | -
r_1748: dolichol phosphate transport | dolichyl phosphate [cytoplasm] ⇌ dolichyl phosphate [endoplasmic reticulum] | several | - | - | -
r_1754: ergosta-5,6,22,24,(28)-tetraen-3beta-ol transport | ergosta-5,7,22,24(28)-tetraen-3beta-ol [cytoplasm] ⇌ ergosta-5,7,22,24(28)-tetraen-3beta-ol [endoplasmic reticulum] | several | - | - | -
r_1758: ergosterol transport | ergosterol [endoplasmic reticulum] ⇌ ergosterol [cytoplasm] | several | - | - | -
r_1825: H+ diffusion | H+ [cytoplasm] ⇌ H+ [endoplasmic reticulum] | several | - | - | -
r_1833: hexacosanoyl-CoA transport | hexacosanoyl-CoA [cytoplasm] ⇌ hexacosanoyl-CoA [endoplasmic reticulum] | several | - | - | -
r_1932: mannan transport | mannan [cytoplasm] ⇌ mannan [endoplasmic reticulum] | several | - | - | -
r_1963: NADP(+) transport | NADP(+) [cytoplasm] ⇌ NADP(+) [endoplasmic reticulum] | several | - | - | -
r_1964: NADPH transport | NADPH [cytoplasm] ⇌ NADPH [endoplasmic reticulum] | several | - | - | -
r_1977: O2 transport | oxygen [cytoplasm] ⇌ oxygen [endoplasmic reticulum] | several | - | - | -
r_1995: palmitoyl-CoA transport | palmitoyl-CoA [cytoplasm] ⇌ palmitoyl-CoA [endoplasmic reticulum] | several | - | - | -
r_2053: squalene transport | squalene [cytoplasm] ⇌ squalene [endoplasmic reticulum] | several | - | - | -
r_2054: squalene-2,3-epoxide transport | (S)-2,3-epoxysqualene [endoplasmic reticulum] ⇌ (S)-2,3-epoxysqualene [cytoplasm] | several | - | - | -
r_2063: tetracosanoyl-CoA transport | tetracosanoyl-CoA [cytoplasm] ⇌ tetracosanoyl-CoA [endoplasmic reticulum] | several | - | - | -
r_2094: water diffusion | H2O [cytoplasm] ⇌ H2O [endoplasmic reticulum] | several | - | AQY2 [YLL052C] or AQY1 [YPR192W] | -
r_4055: long-chain base transport | long-chain base backbone [endoplasmic reticulum] → long-chain base backbone [cytoplasm] | several | - | - | -
r_4056: long-chain base phosphate transport | long-chain base phosphate backbone [endoplasmic reticulum] → long-chain base phosphate backbone [cytoplasm] | several | - | - | -
r_4181: Manganese-transporting ATPase 1 (EC 3.6.3.-) | ATP [cytoplasm] + H2O [cytoplasm] + Mn(2+) [cytoplasm] ⇌ ADP [cytoplasm] + H+ [cytoplasm] + phosphate [cytoplasm] + Mn(2+) [endoplasmic reticulum] | several | 3.6.3.- | SPF1 [YEL031W] | -
r_4329: Putative sulfate transporter YPR003C | sulphate [cytoplasm] ⇌ sulphate [endoplasmic reticulum] | several | - | YPR003C | -
r_4602: acetate transport | acetate [cytoplasm] ⇌ acetate [endoplasmic reticulum] | several | - | - | -
r_4606: O-phosphoethanolamine transport | H+ [cytoplasm] + O-phosphoethanolamine [cytoplasm] ⇌ H+ [endoplasmic reticulum] + O-phosphoethanolamine [endoplasmic reticulum] | several | - | - | -
r_4616: UMP transport | UMP [cytoplasm] ⇌ UMP [endoplasmic reticulum] | several | - | - | -
r_4618: glutathione transport | glutathione [cytoplasm] ⇌ glutathione [endoplasmic reticulum] | several | - | - | -
r_4627: UDP-D-glucose transport | UDP-D-glucose [cytoplasm] ⇌ UDP-D-glucose [endoplasmic reticulum] | several | - | - | -

Genes: AQY2, AQY1, SPF1, YPR003C